iMG746.kb.fix (nidhi112000/iMG746): genome-scale metabolic model of an organism or community that the file does not name
File iMG746.kb.fix.xml in the GitHub repository nidhi112000/iMG746.

The model has 819 reactions, 716 metabolites and 737 genes. Metabolites by compartment: cytosol 641, extracellular space 75.
The model file names no subsystems; reactions are grouped by the subsystem or pathway that their identifiers have in BiGG, VMH, KEGG or MetaCyc, so a group may be only a fragment of its pathway.

Subsystems (reactions, genes):
- Reactions with no subsystem: 91, 104
- Exchange and demand reactions: 78, 0
- Transport: 64, 99
- Purine metabolism: 50, 34
- Pyrimidine metabolism: 43, 38
- Lipid & Cell Wall Metabolism: 26, 17
- Transport, extracellular: 24, 31
- Vitamins & Cofactor Biosynthesis: 22, 11
- Porphyrin and chlorophyll metabolism: 21, 21
- Arginine and proline metabolism: 20, 22
- Aminoacyl-tRNA biosynthesis: 16, 20
- Methanogenesis: 15, 78
- Phenylalanine, tyrosine and tryptophan biosynthesis: 14, 17
- Glycolysis / Gluconeogenesis: 14, 28
- Nicotinate and nicotinamide metabolism: 14, 11
- Glycine, serine and threonine metabolism: 14, 13
- Coenzyme B Biosynthesis: 13, 9
- Alanine, aspartate and glutamate metabolism: 12, 16
- Tetrahydramethanopterin Biosynthesis: 12, 4
- Cysteine and methionine metabolism: 11, 14
- Histidine metabolism: 10, 11
- Valine, leucine and isoleucine biosynthesis: 10, 11
- Amino sugar and nucleotide sugar metabolism: 9, 11
- Pantothenate and CoA biosynthesis: 9, 11
- Cofactor and Prosthetic Group Biosynthesis: 9, 9
- Thiamine metabolism: 8, 8
- Pyruvate metabolism: 8, 12
- Tyrosine, Tryptophan, and Phenylalanine Metabolism: 8, 10
- Riboflavin metabolism: 7, 7
- Methane metabolism: 7, 8
- Terpenoid backbone biosynthesis: 7, 8
- One carbon pool by folate: 7, 3
- Citrate cycle (TCA cycle): 7, 8
- Streptomycin biosynthesis: 7, 10
- Fructose and mannose metabolism: 6, 8
- Nucleotide Salvage Pathway: 6, 3
- Lysine biosynthesis: 6, 5
- Alternate Carbon Metabolism: 5, 6
- Glyoxylate and dicarboxylate metabolism: 5, 5
- Vitamins and Cofactor Biosynthesis: 5, 7
- Folate biosynthesis: 5, 6
- Valine, leucine and isoleucine degradation: 4, 2
- Nucleotide Metabolism: 4, 4
- Biotin metabolism: 4, 1
- Ubiquinone and other terpenoid-quinone biosynthesis: 3, 6
- Pentose phosphate pathway: 3, 3
- Central Metabolism: 3, 8
- Carbohydrate Metabolism: 3, 4
- Cysteine Metabolism: 3, 3
- Glutathione metabolism: 3, 4
- Glycerolipid metabolism: 3, 4
- Cell Envelope Biosynthesis: 2, 2
- Respiration: 2, 1
- Coenzyme M Biosynthesis: 2, 0
- Tyrosine metabolism: 2, 4
- Oxidative Phosphorylation: 2, 13
- Carbon fixation in photosynthetic organisms: 2, 1
- Phenylalanine metabolism: 2, 6
- Propanoate metabolism: 2, 3
- Folate Metabolism: 2, 0
- Pentose and glucuronate interconversions: 2, 3
- Taurine and hypotaurine metabolism: 2, 2
- Galactose metabolism: 2, 4
- superoxide radicals degradation: 1, 2
- Alternate Carbon: 1, 1
- Valine, leucine, and isoleucine metabolism: 1, 1
- Methionine Metabolism: 1, 1
- Secondary transporters: 1, 2
- cyanate degradation: 1, 1
- Sulfur metabolism: 1, 2
- Chloroalkane and chloroalkene degradation: 1, 1
- Glycine and Serine Metabolism: 1, 0
- Lysine degradation: 1, 1
- Tryptophan metabolism: 1, 3
- Fatty Acid Degradation: 1, 1
- Pyrimidine catabolism: 1, 5
- superpathway of adenosylcobalamin salvage from cobinamide II: 1, 1
- coenzyme M biosynthesis I: 1, 0
- L-lysine biosynthesis I: 1, 1
- pyruvate fermentation to ethanol II: 1, 1
- glycolysis V (Pyrococcus): 1, 2
- Threonine and Lysine Metabolism: 1, 1
- Atrazine degradation: 1, 1
- nucleoside and nucleotide degradation (archaea): 1, 1
- Biomass and maintenance functions: 1, 1
- beta-Alanine metabolism: 1, 1
- (aminomethyl)phosphonate degradation: 1, 2
- nylon-6 oligomer degradation: 1, 1
- Amino Acid Metabolism: 1, 3
- Alanine and Aspartate Metabolism: 1, 1
- Tropane, piperidine and pyridine alkaloid biosynthesis: 1, 1
- Amino acids and related molecules: 1, 0
- tRNA charging: 1, 2
- Glutamate metabolism: 1, 4
- Citric Acid Cycle: 1, 2
- Nitrogen metabolism: 1, 2
- Nucleotides: 1, 1
- Benzoate degradation: 1, 3
- Glycerophospholipid metabolism: 1, 1
- coenzyme M biosynthesis II: 1, 1

Biomass reaction Mb biomass 65 (Mb Biomass function): 0.002664 2-O-(3’-hydroxy)phytanyl-3-O-phytanyl-sn-glycero-l-phosphoethanolamine + 0.009966 2-O-(3’-hydroxy)phytanyl-3-O-phytanyl-sn-glycerol-1-phospho-3’’-sn-glycerol + 0.013321 2-O-(3'-hydroxyl)phytanyl-3-O-phytanyl-sn-glycero-1-phospho-myo-inositol + 0.011347 2-O-(3’-hydroxy)phytanyl-3-O-phytanyl-sn-glycero-l-phosphoserine + 0.0001 Acetyl-CoA + 0.004713 Adenosylcobalamin-HBI + 0.554639 L-Alanine + 0.000987 AMP + 0.319404 L-Arginine + 0.260299 L-Asparagine + 0.260299 L-Aspartate + 65.1821 ATP + 1e-05 CoA + 0.000501 HTP + 0.020656 2,2'-Dithiodiethanesulfonic acid + 0.13607 CTP + 0.09887 L-Cysteine + 0.032661 dATP + 0.021215 dCTP + 0.021215 dGTP + 0.000691 2,3-O-phytanyl-sn-glycero-1-phosphoethanolamine + 0.000691 2,3-di-O-phytanyl-sn-glycerol-1-phospho-3’-sn-glycerol + 0.002664 2,3-O-phytanyl-sn-glycero-1-phospho-myo-inositol + 0.001283 2,3-O-phytanyl-sn-glycero-1-phosphoserine + 0.032661 TTP + 1e-05 coenzyme F390 (adenosine) + 1e-05 coenzyme F390 (guanosine) + 4e-05 coenzyme ferredoxin 420-2 (oxidized) + 3e-05 coenzyme ferredoxin 420-3 + 0.000401 coenzyme ferredoxin 420-4 + 0.000301 coenzyme ferredoxin 420-5 + 1e-05 coenzyme ferredoxin 420-6 + 1e-05 coenzyme ferredoxin 420-7 + 0.002005 Factor F430 + 0.015985 glucosaminyl archaetidyl-myo-inositol + 0.284177 L-Glutamine + 0.284177 L-Glutamate + 0.661502 Glycine + 0.012681 Glycogen + 0.219251 GTP + 59.2249 H2O + 0.023664 tetrahydrosarcinapterin + 0.102324 L-Histidine + 0.004638 Homospermidine + 0.313681 L-Isoleucine + 0.486456 L-Leucine + 0.370516 L-Lysine + 0.165967 L-Methionine + 0.002206 NAD + 0.0001 NADH + 0.0001 NADP + 0.000401 NADPH + 0.20001 L-Phenylalanine + 0.238689 L-Proline + 0.025852 Putrescine + 0.232966 L-Serine + 1e-05 Succinyl-CoA + 0.0001 Tetrahydrofolate + 0.273915 L-Threonine + 0.061374 L-Tryptophan + 0.148897 L-Tyrosine + 0.146924 UTP + 0.456953 L-Valine + 0.000576 Galactan => 64.998 ADP + 64.9982 H+ + 65 Phosphate + 0.788198 PPi